Pathway: Galactose metabolism - Listeria monocytogenes M7 (serotype 4a)
KEGG pathway lmq00052
Organism: Listeria monocytogenes M7 (serotype 4a) (Prokaryotes > Bacteria > Bacilli > Listeria)
Derived from the reference map by orthology, which does not show that the pathway is active here.
Class: Metabolism > Carbohydrate metabolism

[Galactose degradation, Leloir pathway, galactose => alpha-D-glucose-1P (module M00632, partly present)]
1) D-Galactose <=> alpha-D-Galactose (R10619, EC 5.1.3.3). Catalysed by aldose 1-epimerase: galM (LMM7_2518).
2) alpha-D-Galactose => alpha-D-Galactose 1-phosphate. Reaction R01092. No gene is listed for this step.
3) alpha-D-Galactose 1-phosphate + UDP-glucose <=> UDP-alpha-D-galactose + D-Glucose 1-phosphate. Reaction R00955. No gene is listed for this step.
4) UDP-alpha-D-galactose <=> UDP-glucose. UDP-glucose <=> UDP-alpha-D-galactose (R00291, EC 5.1.3.2). Catalysed by UDP-glucose 4-epimerase: galE (LMM7_2519).

[Further reactions]
* D-Tagatose 6-phosphate <=> D-Tagatose 1,6-bisphosphate. D-Tagatose 6-phosphate + ATP <=> D-Tagatose 1,6-bisphosphate + ADP (R03236, EC 2.7.1.11). Catalysed by 6-phosphofructokinase 1: pfkA (LMM7_1657).
* D-Tagatose 1,6-bisphosphate <=> Glycerone phosphate + D-Glyceraldehyde 3-phosphate (R01069, EC 4.1.2.40). Catalysed by tagatose 1,6-diphosphate aldolase: yihT (LMM7_0569).
* D-Tagatose 6-phosphate <=> D-Tagatose 1,6-bisphosphate. CTP + D-Tagatose 6-phosphate <=> CDP + D-Tagatose 1,6-bisphosphate (R03237, EC 2.7.1.11). Catalysed by 6-phosphofructokinase 1: pfkA.
* D-Tagatose 6-phosphate <=> D-Tagatose 1,6-bisphosphate. UTP + D-Tagatose 6-phosphate <=> UDP + D-Tagatose 1,6-bisphosphate (R03238, EC 2.7.1.11). Catalysed by 6-phosphofructokinase 1: pfkA.
* D-Tagatose 6-phosphate <=> D-Tagatose 1,6-bisphosphate. ITP + D-Tagatose 6-phosphate <=> IDP + D-Tagatose 1,6-bisphosphate (R03239, EC 2.7.1.11). Catalysed by 6-phosphofructokinase 1: pfkA.
* Galactitol => Galactitol 1-phosphate. Galactitol + Protein N(pi)-phospho-L-histidine <=> Galactitol 1-phosphate + Protein histidine (R05570, EC 2.7.1.200). Catalysed by galactitol PTS system EIIA component: gatA-1 (LMM7_0525), gatA-2 (LMM7_2779), gatA (LMM7_2197); galactitol PTS system EIIB component: gatC-1 (LMM7_0529), gatB-2 (LMM7_2778), gatB (LMM7_2196); galactitol PTS system EIIC component: gatB-1 (LMM7_0530), gatC-2 (LMM7_2777), gatC (LMM7_2195).
* alpha-D-Glucose <=> alpha-D-Glucose 6-phosphate. ATP + alpha-D-Glucose <=> ADP + alpha-D-Glucose 6-phosphate (R01786, EC 2.7.1.2). Catalysed by glucokinase: glk (LMM7_1424).
* Sucrose => D-Glucose + D-Fructose. Sucrose + H2O <=> D-Fructose + D-Glucose (R00801, EC 3.2.1.10, 3.2.1.20). Catalysed by oligo-1,6-glucosidase: treC (LMM7_0205), LMM7_0287; alpha-glucosidase: yicI (LMM7_0204).
* D-Glucose 1-phosphate <=> UDP-glucose. UTP + D-Glucose 1-phosphate <=> Diphosphate + UDP-glucose (R00289, EC 2.7.7.9). Catalysed by UTP--glucose-1-phosphate uridylyltransferase: galU (LMM7_1108).
* D-Glucose 1-phosphate <=> alpha-D-Glucose 6-phosphate (R00959, EC 5.4.2.2). Catalysed by phosphoglucomutase: pgm (LMM7_2517).
